Respiration in Haemophilus influenzae NT127
Subsystem of AGORA2 Haemophilus influenzae NT127, a genome-scale metabolic model of Haemophilus influenzae NT127, version 2.01. It holds 21 reactions and 5 genes.
Reactions are grouped by the subsystem they have in other AGORA2 strains.

reaction | equation | compartment | EC | gene rule | PMID
ATP synthase (four protons for one ATP), periplasmatic | ADP [cytoplasm] + 4 H+ [periplasm] + phosphate [cytoplasm] → ATP [cytoplasm] + H2O [cytoplasm] + 3 H+ [cytoplasm] | several | - | - | -
cytochrome oxidase bd (ubiquinol-8: 2 protons), periplasmatic | 2 H+ [cytoplasm] + 0.5 O2 [cytoplasm] + Ubiquinol-8 [cytoplasm] → H2O [cytoplasm] + 2 H+ [periplasm] + Ubiquinone-8 [cytoplasm] | several | - | - | -
formate dehydrogenase (quinone-8: 2 protons), periplasmatic | Formate [cytoplasm] + 3 H+ [cytoplasm] + Ubiquinone-8 [cytoplasm] → CO2 [cytoplasm] + 2 H+ [periplasm] + Ubiquinol-8 [cytoplasm] | several | - | - | -
hydrogenase (ubiquinone-8: 2 protons), periplasmatic | Hydrogen [cytoplasm] + 2 H+ [cytoplasm] + Ubiquinone-8 [cytoplasm] → 2 H+ [periplasm] + Ubiquinol-8 [cytoplasm] | several | - | - | -
NADH dehydrogenase (ubiquinone-8 ) | H+ + NADH + Ubiquinone-8 → NAD+ + Ubiquinol-8 | cytoplasm | 1.6.5.3 | HIAG_RS01250 | -
Respiratory nitrate reductase, periplasmic (Ubiquinol), periplasmatic | Nitrate [periplasm] + Ubiquinol-8 [cytoplasm] → H2O [periplasm] + Nitrite [periplasm] + Ubiquinone-8 [cytoplasm] | several | - | - | -
Ammonia-forming cytochrome c nitrite reductase, periplasmic (Menaquinol), periplasmatic | 2 H+ [periplasm] + 3 Menaquinol 8 [cytoplasm] + Nitrite [periplasm] → 2 H2O [periplasm] + 3 Menaquinone 8 [cytoplasm] + Ammonium [periplasm] | several | - | - | -
NADH dehydrogenase (menaquinone-8 & 0 protons) | H+ + Menaquinone 8 + NADH → Menaquinol 8 + NAD+ | cytoplasm | 1.6.5.3 | HIAG_RS01250 | -
cytochrome oxidase bd (menaquinol-8: 2 protons), periplasmatic | 2 H+ [cytoplasm] + Menaquinol 8 [cytoplasm] + 0.5 O2 [cytoplasm] → H2O [cytoplasm] + 2 H+ [periplasm] + Menaquinone 8 [cytoplasm] | several | - | - | -
Dimethyl sulfoxide reductase (Menaquinol 8) | Dimethyl sulfoxide + Menaquinol 8 → Dimethyl sulfide + H2O + Menaquinone 8 | cytoplasm | 1.8.5.3 | HIAG_RS07355 and HIAG_RS07350 and HIAG_RS07360 | -
Dimethyl sulfoxide reductase (Menaquinol), periplasmatic | Dimethyl sulfoxide [periplasm] + Menaquinol 8 [cytoplasm] → Dimethyl sulfide [periplasm] + H2O [periplasm] + Menaquinone 8 [cytoplasm] | several | - | - | -
Respiratory nitrate reductase, periplasmic (Menaquinol), periplasmatic | Menaquinol 8 [cytoplasm] + Nitrate [periplasm] → H2O [periplasm] + Menaquinone 8 [cytoplasm] + Nitrite [periplasm] | several | - | - | -
Ammonia-forming cytochrome c nitrite reductase, periplasmic (Ubiquinol), periplasmatic | 2 H+ [periplasm] + Nitrite [periplasm] + 3 Ubiquinol-8 [cytoplasm] → 2 H2O [periplasm] + Ammonium [periplasm] + 3 Ubiquinone-8 [cytoplasm] | several | - | - | -
Trimethylamine N-oxide reductase (menaquinol 8) | H+ + Menaquinol 8 + Trimethylamine N-oxide → H2O + Menaquinone 8 + trimethylamine | cytoplasm | 1.6.6.9 | HIAG_RS07360 and HIAG_RS07350 and HIAG_RS07355 | -
Trimethylamine N-oxide reductase menaquinol 8 (extracellular) irreversible, periplasmatic | H+ [periplasm] + Menaquinol 8 [cytoplasm] + Trimethylamine N-oxide [periplasm] → H2O [periplasm] + Menaquinone 8 [cytoplasm] + trimethylamine [periplasm] | several | - | - | -
Trimethylamine N-oxide reductase demethylmenaquinol 8 (extracellular), periplasmatic | 2-Demethylmenaquinol 8 [cytoplasm] + H+ [periplasm] + Trimethylamine N-oxide [periplasm] ⇌ 2-Demethylmenaquinone 8 [cytoplasm] + H2O [periplasm] + trimethylamine [periplasm] | several | - | - | -
NADH dehydrogenase (demethylmenaquinone-8 & 0 protons) | 2-Demethylmenaquinone 8 + H+ + NADH → 2-Demethylmenaquinol 8 + NAD+ | cytoplasm | 1.6.5.3 | HIAG_RS01250 | -
Dimethyl sulfoxide reductase (Demethylmenaquinol 8) | 2-Demethylmenaquinol 8 + Dimethyl sulfoxide → 2-Demethylmenaquinone 8 + Dimethyl sulfide + H2O | cytoplasm | 1.8.5.3 | HIAG_RS07355 and HIAG_RS07360 and HIAG_RS07350 | -
Dimethyl sulfoxide reductase (2-demethylmenaquinone), periplasmatic | 2-Demethylmenaquinol 8 [cytoplasm] + Dimethyl sulfoxide [periplasm] → 2-Demethylmenaquinone 8 [cytoplasm] + Dimethyl sulfide [periplasm] + H2O [periplasm] | several | - | - | -
Trimethylamine N-oxide reductase (demethylmenaquinol 8) | 2-Demethylmenaquinol 8 + H+ + Trimethylamine N-oxide → 2-Demethylmenaquinone 8 + H2O + trimethylamine | cytoplasm | 1.6.6.9 | HIAG_RS07360 and HIAG_RS07350 and HIAG_RS07355 | -
Cytochrome c nitrite reductase | 6 Ferricytochrome c + 2 H2O + Ammonium ⇌ 6 Ferrocytochrome C + 8 H+ + Nitrite | cytoplasm | 1.7.2.2 | HIAG_RS07450 | -

Genes: HIAG_RS07355, HIAG_RS07350, HIAG_RS07360, HIAG_RS01250, HIAG_RS07450